One subsystem of SRR9220424.asm1 (Gibbons-Lab/2021_microbiome_course_data), a genome-scale metabolic model of an organism or community that the file does not name: 46 reactions and 44 genes.
The model file names no subsystems; reactions are grouped by the subsystem or pathway that their identifiers have in BiGG, VMH, KEGG or MetaCyc, so a group may be only a fragment of its pathway.

reaction | equation | compartment | EC | gene rule | PMID
Calcium / sodium antiporter (1:1) | Calcium [cytosol] + Sodium [periplasm] ⇌ Calcium [periplasm] + Sodium [cytosol] | several | - | k79_156_5 | -
Chloride ion transport in via diffusion (periplasm) | Chloride [periplasm] → Chloride [cytosol] | several | - | - | -
Copper (Cu+2) ABC transporter (periplasm) | ATP [cytosol] + Copper [cytosol] + H2O [cytosol] → ADP [cytosol] + Copper [periplasm] + H+ [cytosol] + Phosphate [cytosol] | several | 3.6.3.4 | k79_214_90 or k79_246_5 | -
Cyanide sulfurtransferase (periplasmic) | Hydrogen cyanide + Thiosulfate → H+ + Sulfite + Thiocyanate | periplasm | 2.8.1.1 | k79_172_4 | -
Iron (II) transport via ABC system (periplasm) | ATP [cytosol] + Fe2+ [periplasm] + H2O [cytosol] → ADP [cytosol] + Fe2+ [cytosol] + H+ [cytosol] + Phosphate [cytosol] | several | - | k79_110_5 or k79_151_2 or k79_25_33 | -
Iron transport from ferric-dicitrate via ABC system (periplasm) | ATP [cytosol] + Fe(III)dicitrate [periplasm] + H2O [cytosol] → ADP [cytosol] + 2 Citrate [cytosol] + Iron (Fe3+) [cytosol] + H+ [cytosol] + Phosphate [cytosol] | several | - | k79_151_5 or k79_377_5 or (k79_151_5 and k79_151_6) | -
Fe-enterobactin transport via ABC system (periplasm) | ATP [cytosol] + Fe-enterobactin [periplasm] + H2O [cytosol] → ADP [cytosol] + Fe-enterobactin [cytosol] + H+ [cytosol] + Phosphate [cytosol] | several | 3.6.3.34 | k79_151_6 | -
Fe-enterobactin reduction (Fe(III)-unloading) | FADH2 + 2 Fe-enterobactin → 2 Enterochelin + FAD + 2 Fe2+ + 2 H+ | cytosol | - | - | -
Enterochelin transport (secretion periplasm) | Enterochelin [periplasm] + H+ [periplasm] → Enterochelin [extracellular space] + H+ [cytosol] | several | - | - | -
Ferroxidase | 4 Fe2+ + 4 H+ + O2 → 4 Iron (Fe3+) + 2 H2O | periplasm | 1.16.3.1 | - | -
Iron (III) transport via ABC system (periplasm to cytoplasm) | ATP [cytosol] + Iron (Fe3+) [periplasm] + H2O [cytosol] → ADP [cytosol] + Iron (Fe3+) [cytosol] + H+ [cytosol] + Phosphate [cytosol] | several | 3.6.3.30 | k79_86_8 or (k79_299_33 and k79_86_8) | -
Hydrogen sulfide oxidation | Hydrogen sulfide + 2 O2 → 2 H+ + Sulfate | cytosol | - | none (spontaneous) | -
Mercury (Hg+2) ABC transporter (periplasm) | ATP [cytosol] + H2O [cytosol] + Mercury charged 2 [cytosol] → ADP [cytosol] + H+ [cytosol] + Mercury charged 2 [periplasm] + Phosphate [cytosol] | several | - | k79_214_90 | -
Potassium ABC transporter (periplasm) | ATP [cytosol] + H2O [cytosol] + Potassium [periplasm] → ADP [cytosol] + H+ [cytosol] + Potassium [cytosol] + Phosphate [cytosol] | several | 3.6.3.10, 3.6.3.12 | k79_110_1 | -
Potassium transport in via proton symport (periplasm) | H+ [periplasm] + Potassium [periplasm] → H+ [cytosol] + Potassium [cytosol] | several | - | k79_177_8 or k79_252_2 or (k79_177_7 and k79_177_8) | -
Magnesium (Mg+2) ABC transporter (ubtake, periplasm) | ATP [cytosol] + H2O [cytosol] + Magnesium [periplasm] → ADP [cytosol] + H+ [cytosol] + Magnesium [cytosol] + Phosphate [cytosol] | several | 3.6.3.2 | k79_292_19 or k79_468_1 | -
Molybdate transport via ABC system (periplasm) | ATP [cytosol] + H2O [cytosol] + Molybdate [periplasm] → ADP [cytosol] + H+ [cytosol] + Molybdate [cytosol] + Phosphate [cytosol] | several | 3.6.3.29 | k79_86_9 or k79_95_4 or (k79_86_10 and k79_86_8) or (k79_95_3 and k79_95_4 and k79_95_5) or (k79_95_2 and k79_95_3 and k79_95_4 and k79_95_5) | -
Ammonia reversible transport (periplasm) | Ammonium [periplasm] ⇌ Ammonium [cytosol] | several | - | k79_24_20 (can also be spontaneous) | -
O2 transport via diffusion (periplasm) | O2 [periplasm] ⇌ O2 [cytosol] | several | - | none (spontaneous) | -
Phosphate export via facillated diffusion (periplasm) | Phosphate [cytosol] → Phosphate [periplasm] | several | - | k79_151_11 | -
Phosphate transport via ABC system (uptake, periplasm) | ATP [cytosol] + H2O [cytosol] + Phosphate [periplasm] → ADP [cytosol] + H+ [cytosol] + 2 Phosphate [cytosol] | several | 3.6.3.27 | (k79_216_30 and k79_216_32) or (k79_216_30 and k79_216_31 and k79_216_32) | -
Salmochelin S4 Fe III transport via ABC system periplasm | ATP [cytosol] + H2O [cytosol] + Salmochelin-S4-Fe-III [periplasm] → ADP [cytosol] + H+ [cytosol] + Phosphate [cytosol] + Salmochelin-S4-Fe-III [cytosol] | several | - | k79_151_6 | -
Salmochelin S4 Fe III reduction Fe III unloading | FADH2 + 2 Salmochelin-S4-Fe-III → FAD + 2 Fe2+ + 4 H+ + 2 Salmochelin-S4 | cytosol | - | - | -
Salmochelin S4 transport secretion periplasm | H+ [periplasm] + Salmochelin-S4 [periplasm] → H+ [cytosol] + Salmochelin-S4 [extracellular space] | several | - | - | -
Selenite transport via diffusion, cytosol | Selenite [extracellular space] ⇌ Selenite [cytosol] | several | - | - | -
Selenatenate transport via ABC system (periplasm) | ATP [cytosol] + H2O [cytosol] + Selenate [periplasm] → ADP [cytosol] + H+ [cytosol] + Phosphate [cytosol] + Selenate [cytosol] | several | - | k79_231_1 or k79_251_15 or (k79_95_2 and k79_95_3 and k79_95_5) or (k79_95_2 and k79_95_3 and k79_95_4 and k79_95_5) | -
Selenate reductase | Menaquinol 8 + Selenate → H2O + Menaquinone 8 + Selenite | cytosol | - | k79_479_9 | -
Selenate transport via proton symport (periplasm) | 2 H+ [periplasm] + Selenate [periplasm] → 2 H+ [cytosol] + Selenate [cytosol] | several | - | k79_95_2 and k79_95_3 and k79_95_4 and k79_95_5 | -
Selenite ABC transporter (periplasm) | ATP [cytosol] + H2O [cytosol] + Selenite [periplasm] → ADP [cytosol] + H+ [cytosol] + Phosphate [cytosol] + Selenite [cytosol] | several | - | k79_95_2 and k79_95_3 and k79_95_4 and k79_95_5 | -
Selenite transport via proton symport (periplasm) | H+ [periplasm] + Selenite [periplasm] → H+ [cytosol] + Selenite [cytosol] | several | - | k79_95_2 and k79_95_3 and k79_95_4 and k79_95_5 | -
Sulfate transport via ABC system (periplasm) | ATP [cytosol] + H2O [cytosol] + Sulfate [periplasm] → ADP [cytosol] + H+ [cytosol] + Phosphate [cytosol] + Sulfate [cytosol] | several | 3.6.3.25 | k79_86_9 or (k79_95_3 and k79_95_4 and k79_95_5) or (k79_95_2 and k79_95_3 and k79_95_4 and k79_95_5) | -
Thiosulfate transport via ABC system (periplasm) | ATP [cytosol] + H2O [cytosol] + Thiosulfate [periplasm] → ADP [cytosol] + H+ [cytosol] + Phosphate [cytosol] + Thiosulfate [cytosol] | several | 3.6.3.25 | (k79_95_3 and k79_95_4 and k79_95_5) or (k79_95_2 and k79_95_3 and k79_95_4 and k79_95_5) | -
Cadmium (Cd+2) ABC transporter (periplasm) | ATP [cytosol] + Cadmium [cytosol] + H2O [cytosol] → ADP [cytosol] + Cadmium [periplasm] + H+ [cytosol] + Phosphate [cytosol] | several | 3.6.3.3, 3.6.3.46 | k79_214_90 | -
Cadmium (+2) transport in via permease (no H+) | Cadmium [periplasm] → Cadmium [cytosol] | several | - | - | -
Cadmium (Cd+2) transport out via proton antiport (periplasm) | Cadmium [cytosol] + H+ [periplasm] → Cadmium [periplasm] + H+ [cytosol] | several | - | k79_198_5 | -
Cobalt (Co+2) ABC transporter (periplasm) | ATP [cytosol] + Co2+ [cytosol] + H2O [cytosol] → ADP [cytosol] + Co2+ [periplasm] + H+ [cytosol] + Phosphate [cytosol] | several | - | k79_214_90 or k79_437_14 or (k79_151_2 and k79_235_10 and k79_235_8) | -
Cobalt II transport via ABC system periplasm I | ATP [cytosol] + Co2+ [periplasm] + H2O [cytosol] → ADP [cytosol] + Co2+ [cytosol] + H+ [cytosol] + Phosphate [cytosol] | several | - | k79_235_9 or (k79_151_2 and k79_235_10 and k79_235_8) | -
Cobalt (Co+2) transport out via proton antiport (periplasm) | Co2+ [cytosol] + H+ [periplasm] → Co2+ [periplasm] + H+ [cytosol] | several | - | k79_198_5 | -
Manganese (Mn+2) transport out via proton antiport (periplasm) | H+ [periplasm] + Manganese [cytosol] → H+ [cytosol] + Manganese [periplasm] | several | - | k79_198_5 | -
Manganese Mn2 transport via ABC system periplasm | ATP [cytosol] + H2O [cytosol] + Manganese [periplasm] → ADP [cytosol] + H+ [cytosol] + Manganese [cytosol] + Phosphate [cytosol] | several | 3.6.3.35 | k79_151_2 or k79_261_13 or k79_412_15 or k79_506_7 | -
Nickle (Ni+2) ABC transporter (periplasm) | ATP [cytosol] + H2O [cytosol] + Nickel [cytosol] → ADP [cytosol] + H+ [cytosol] + Nickel [periplasm] + Phosphate [cytosol] | several | 3.6.3.24 | k79_214_90 | -
Nickel transport via ABC system (uptake, periplasm) | ATP [cytosol] + H2O [cytosol] + Nickel [periplasm] → ADP [cytosol] + H+ [cytosol] + Nickel [cytosol] + Phosphate [cytosol] | several | 3.6.3.24 | k79_235_9 or k79_292_19 or (k79_241_28 and k79_241_29) or (k79_151_2 and k79_235_10 and k79_235_8) or (k79_241_28 and k79_241_29 and k79_324_17) or (k79_241_28 and k79_241_29 and k79_324_17 and k79_442_14) | -
Nickle (Ni+2) transport out via proton antiport (periplasm) | H+ [periplasm] + Nickel [cytosol] → H+ [cytosol] + Nickel [periplasm] | several | - | k79_198_5 | -
Zinc (Zn+2) ABC transporter, efflux (periplasm) | ATP [cytosol] + H2O [cytosol] + Zinc [cytosol] → ADP [cytosol] + H+ [cytosol] + Phosphate [cytosol] + Zinc [periplasm] | several | 3.6.3.5 | k79_214_90 or k79_246_5 or k79_437_14 | -
Zinc (Zn+2) transport via ABC system (periplasm) | ATP [cytosol] + H2O [cytosol] + Zinc [periplasm] → ADP [cytosol] + H+ [cytosol] + Phosphate [cytosol] + Zinc [cytosol] | several | 3.6.3.5 | k79_506_7 | -
Zinc (Zn+2) transport out via proton antiport (periplasm) | H+ [periplasm] + Zinc [cytosol] → H+ [cytosol] + Zinc [periplasm] | several | - | k79_198_5 | -

Subsystem: Inorganic Ion Transport and Metabolism